Path2Models BMID000000140706: Fructose and mannose metabolism
Organism: Uncultured methanogenic archaeon RC-I
13 reactions and 24 genes.
The model assigns no subsystems; reactions are grouped by the KEGG pathway of their KEGG reaction, so a group may be only a fragment of its pathway. Arrows are two-way because the pipeline did not curate directions.

1. D-fructose-1,6-bisphosphate D-glyceraldehyde-3-phosphate-lyase (glycerone-phosphate-forming), EC 4.1.2.13
   D-fructofuranose 1,6-bisphosphate(4-) <=> D-glyceraldehyde 3-phosphate + glycerone phosphate  (intracellular)
   Genes: RCI_RS07935 [RCIX1359] or RCI_RS10275 [RCIX768] or RCI_RS01840 [RRC153] or MetaCyc_GH5P_313_MONOMER or MetaCyc_MONOMERH5P_237 or MetaCyc_GH5P_1470_MONOMER or MetaCyc_GH5P_1902_MONOMER

2. D-glyceraldehyde-3-phosphate aldose-ketose-isomerase, EC 5.3.1.1
   glycerone phosphate <=> D-glyceraldehyde 3-phosphate  (intracellular)
   Genes: tpiA [RCIX770] or MetaCyc_GH5P_1900_MONOMER

3. D-Fructose 1-phosphate D-glyceraldehyde-3-phosphate-lyase, EC 4.1.2.13
   D-glyceraldehyde + glycerone phosphate <=> D-fructofuranose 1-phosphate(2-)  (intracellular)
   Genes: RCI_RS07935 [RCIX1359] or RCI_RS10275 [RCIX768] or RCI_RS01840 [RRC153] or MetaCyc_GH5P_313_MONOMER or MetaCyc_MONOMERH5P_237 or MetaCyc_GH5P_1470_MONOMER or MetaCyc_GH5P_1902_MONOMER

4. L-Fuculose-1-phosphate lactaldehyde-lyase, EC 4.1.2.17
   (S)-lactaldehyde + glycerone phosphate <=> L-fuculose 1-phosphate(2-)  (intracellular)
   Genes: RCI_RS09670 [RCIX919] or MetaCyc_GH5P_1794_MONOMER

5. ATP:D-fructose-6-phosphate 1-phosphotransferase, EC 2.7.1.11
   H(+) + D-fructofuranose 1,6-bisphosphate(4-) + ADP <=> ATP + beta-D-fructofuranose 6-phosphate(2-)  (intracellular)
   Genes: RCI_RS07940 [RCIX1358] or RCI_RS00405 [RRC499] or MetaCyc_GH5P_43_MONOMER

6. D-Fructose-1,6-bisphosphate 1-phosphohydrolase, EC 3.1.3.11
   H2O + D-fructofuranose 1,6-bisphosphate(4-) <=> beta-D-fructofuranose 6-phosphate(2-) + phosphate  (intracellular)
   Genes: RCI_RS07940 [RCIX1358] or RCI_RS00405 [RRC499]

7. diphosphate:D-fructose-6-phosphate 1-phosphotransferase, EC 2.7.1.90
   H(+) + D-fructofuranose 1,6-bisphosphate(4-) + phosphate <=> diphosphate(3-) + beta-D-fructofuranose 6-phosphate(2-)  (intracellular)
   Genes: RCI_RS07940 [RCIX1358] or RCI_RS00405 [RRC499] or MetaCyc_GH5P_1471_MONOMER

8. D-mannose-6-phosphate aldose-ketose-isomerase, EC 5.3.1.8
   beta-D-fructofuranose 6-phosphate(2-) <=> D-mannopyranose 6-phosphate(2-)  (intracellular)

9. D-mannose 6-phosphate 1,6-phosphomutase, EC 5.4.2.8
   alpha-D-mannose 1-phosphate(2-) <=> D-mannopyranose 6-phosphate(2-)  (intracellular)
   Genes: glmM [RCIX2409] or MetaCyc_GH5P_644_MONOMER

10. GTP:alpha-D-mannose-1-phosphate guanylyltransferase, EC 2.7.7.13
   H(+) + GTP + alpha-D-mannose 1-phosphate(2-) <=> diphosphate(3-) + GDP-alpha-D-mannose  (intracellular)
   Genes: RCI_RS12110 [RCIX300] or MetaCyc_GH5P_2256_MONOMER

11. GDP-mannose 4,6-hydro-lyase (GDP-4-dehydro-6-deoxy-D-mannose-forming), EC 4.2.1.47
   H2O + GDP-4-dehydro-6-deoxy-alpha-D-mannose(2-) <=> GDP-alpha-D-mannose  (intracellular)
   Genes: gmd [RCIX204] or MetaCyc_GH5P_2330_MONOMER

12. GDP:D-mannose-1-phosphate guanylyltransferase, EC 2.7.7.22
   H(+) + GDP-alpha-D-mannose + phosphate <=> H(+) + GDP(2-) + alpha-D-mannose 1-phosphate(2-)  (intracellular)
   Genes: RCI_RS12110 [RCIX300]

13. R03234, EC 1.1.1.-
   H(+) + NADPH + L-sorbose 1-phosphate <=> D-glucitol 6-phosphate + NADP(+)  (intracellular)
   Genes: RCI_RS14285 [LRC368] or RCI_RS14280 [LRC369] or RCI_RS05705 [RCIX1961]

Genes: RCI_RS07935, RCI_RS10275, RCI_RS01840, MetaCyc_GH5P_313_MONOMER, MetaCyc_MONOMERH5P_237, MetaCyc_GH5P_1470_MONOMER, MetaCyc_GH5P_1902_MONOMER, tpiA, MetaCyc_GH5P_1900_MONOMER, RCI_RS07940, RCI_RS00405, MetaCyc_GH5P_43_MONOMER, glmM, MetaCyc_GH5P_644_MONOMER, gmd, MetaCyc_GH5P_2330_MONOMER, RCI_RS12110, MetaCyc_GH5P_2256_MONOMER, RCI_RS09670, MetaCyc_GH5P_1794_MONOMER, RCI_RS14285, RCI_RS14280, RCI_RS05705, MetaCyc_GH5P_1471_MONOMER